Lactobacillus brantae DSM 23927 (Tjmoutinho/Lactobacillus): Transport
Organism: Lacticaseibacillus brantae DSM 23927
96 reactions and 57 genes.
The model file names no subsystems; reactions are grouped by the subsystem or pathway that their identifiers have in BiGG, VMH, KEGG or MetaCyc, so a group may be only a fragment of its pathway.

reaction | equation | compartment | EC | gene rule | PMID
hydrogenase (ubiquinone-8: 2 protons) | 2 H+ [cytosol] + H2 [cytosol] + Ubiquinone-8 [cytosol] → 2 H+ [extracellular] + Ubiquinol-8 [cytosol] | several | 1.18.99.1 | 1423727_._3_._peg_._1014 | -
L-methionine R-oxide transport via ABC system | H2O [cytosol] + ATP [cytosol] + L-methionine R-oxide [extracellular] → ADP [cytosol] + Phosphate [cytosol] + H+ [cytosol] + L-methionine R-oxide [cytosol] | several | - | 1423727_._3_._peg_._646 and 1423727_._3_._peg_._648 | -
Lead (Pb+2) ABC transporter | H2O [cytosol] + ATP [cytosol] + Pb [cytosol] → ADP [cytosol] + Phosphate [cytosol] + H+ [cytosol] + Pb [extracellular] | several | - | 1423727_._3_._peg_._165 or 1423727_._3_._peg_._626 | -
glycine transport in/out via proton symport | Glycine [extracellular] + H+ [extracellular] ⇌ Glycine [cytosol] + H+ [cytosol] | several | 2.A.3.1.- | 1423727_._3_._peg_._776 | -
oligopeptide-transporting ATPase | H2O [cytosol] + ATP [cytosol] + L-alanylglycine [extracellular] → ADP [cytosol] + Phosphate [cytosol] + H+ [cytosol] + L-alanylglycine [cytosol] | several | 3.6.3.23, 3.A.1.5.- | (1423727_._3_._peg_._1286 or 1423727_._3_._peg_._508) or (1423727_._3_._peg_._1288 or 1423727_._3_._peg_._506) or (1423727_._3_._peg_._1287 or 1423727_._3_._peg_._509) or (1423727_._3_._peg_._1290 or 1423727_._3_._peg_._505 or 1423727_._3_._peg_._829) | -
Dipeptide transport via ABC system (ala-thr) | H2O [cytosol] + ATP [cytosol] + ala-L-Thr-L [extracellular] → ADP [cytosol] + Phosphate [cytosol] + H+ [cytosol] + ala-L-Thr-L [cytosol] | several | 3.A.1.5.- | (1423727_._3_._peg_._1286 or 1423727_._3_._peg_._508) or (1423727_._3_._peg_._1288 or 1423727_._3_._peg_._506) or (1423727_._3_._peg_._1287 or 1423727_._3_._peg_._509) or (1423727_._3_._peg_._1290 or 1423727_._3_._peg_._505 or 1423727_._3_._peg_._829) | -
Dipeptide transport via ABC system (ala-glu) | H2O [cytosol] + ATP [cytosol] + ala-L-glu-L [extracellular] → ADP [cytosol] + Phosphate [cytosol] + H+ [cytosol] + ala-L-glu-L [cytosol] | several | 3.A.1.5.- | (1423727_._3_._peg_._1286 or 1423727_._3_._peg_._508) or (1423727_._3_._peg_._1288 or 1423727_._3_._peg_._506) or (1423727_._3_._peg_._1287 or 1423727_._3_._peg_._509) or (1423727_._3_._peg_._1290 or 1423727_._3_._peg_._505 or 1423727_._3_._peg_._829) | -
salicin transport via PEP:Pyr PTS | Phosphoenolpyruvate [cytosol] + Salicin [extracellular] ⇌ Pyruvate [cytosol] + Salicin-6P [cytosol] | several | - | 1423727_._3_._peg_._163 | -
D-glucosamine transport via PEP:Pyr PTS | Phosphoenolpyruvate [cytosol] + GLUM [extracellular] ⇌ Pyruvate [cytosol] + D-Glucosamine phosphate [cytosol] | several | - | 1423727_._3_._peg_._163 | -
D-fructose transport via PEP:Pyr PTS | Phosphoenolpyruvate [cytosol] + D-Fructose [extracellular] ⇌ Pyruvate [cytosol] + D-fructose-1-phosphate [cytosol] | several | - | 1423727_._3_._peg_._163 and 1423727_._3_._peg_._283 and 1423727_._3_._peg_._283 and 1423727_._3_._peg_._283 | -
mannitol transport via PEP:Pyr PTS | Phosphoenolpyruvate [cytosol] + D-Mannitol [extracellular] ⇌ Pyruvate [cytosol] + D-mannitol-1-phosphate [cytosol] | several | - | 1423727_._3_._peg_._163 | -
maltose transport via PEP:Pyr PTS | Phosphoenolpyruvate [cytosol] + Maltose [extracellular] ⇌ Pyruvate [cytosol] + maltose-6-phosphate [cytosol] | several | - | 1423727_._3_._peg_._163 | -
sucrose transport via PEP:Pyr PTS | Phosphoenolpyruvate [cytosol] + Sucrose [extracellular] ⇌ Pyruvate [cytosol] + 6-Phosphosucrose [cytosol] | several | - | 1423727_._3_._peg_._163 | -
Galactitol transport via PEP:Pyr PTS | Phosphoenolpyruvate [cytosol] + Dulcose [extracellular] ⇌ Pyruvate [cytosol] + Galactitol 1-phosphate [cytosol] | several | - | 1423727_._3_._peg_._163 | -
N-Acetyl-D-glucosamine transport via PEP:Pyr PTS | Phosphoenolpyruvate [cytosol] + N-Acetyl-D-glucosamine [extracellular] ⇌ Pyruvate [cytosol] + N-Acetyl-D-glucosamine 6-phosphate [cytosol] | several | - | 1423727_._3_._peg_._163 | -
arbutin transport via PEP:Pyr PTS | Phosphoenolpyruvate [cytosol] + Ursin [extracellular] ⇌ Pyruvate [cytosol] + Arbutin-6P [cytosol] | several | - | 1423727_._3_._peg_._163 | -
D-sorbitol transport via PEP:Pyr PTS | Phosphoenolpyruvate [cytosol] + Sorbitol [extracellular] ⇌ Pyruvate [cytosol] + Sorbitol 6-phosphate [cytosol] | several | - | 1423727_._3_._peg_._163 | -
D-mannose transport via PEP:Pyr PTS | Phosphoenolpyruvate [cytosol] + D-Mannose [extracellular] ⇌ Pyruvate [cytosol] + D-mannose-6-phosphate [cytosol] | several | - | 1423727_._3_._peg_._1314 or ((1423727_._3_._peg_._1316 or 1423727_._3_._peg_._1857) and 1423727_._3_._peg_._1315 and 1423727_._3_._peg_._1316 and 1423727_._3_._peg_._163) | -
D-glucose transport via PEP:Pyr PTS | D-Glucose [extracellular] + Phosphoenolpyruvate [cytosol] ⇌ Pyruvate [cytosol] + D-glucose-6-phosphate [cytosol] | several | - | 1423727_._3_._peg_._163 | -
trehalose transport via PEP:Pyr PTS | Phosphoenolpyruvate [cytosol] + TRHL [extracellular] ⇌ Pyruvate [cytosol] + Trehalose 6-phosphate [cytosol] | several | - | 1423727_._3_._peg_._163 | -
cellobiose transport via PEP:Pyr PTS | Phosphoenolpyruvate [cytosol] + CELB [extracellular] ⇌ Pyruvate [cytosol] + cellobiose 6-phoshate [cytosol] | several | - | ((1423727_._3_._peg_._1867 or 1423727_._3_._peg_._796) and 1423727_._3_._peg_._797) or 1423727_._3_._peg_._1656 | -
Cadmium-translocating P-type ATPase | H2O [cytosol] + ATP [cytosol] + Cd2+ [cytosol] → ADP [cytosol] + Phosphate [cytosol] + H+ [cytosol] + Cd2+ [extracellular] | several | 3.6.3.3, 3.6.3.46, 3.A.3.-.- | 1423727_._3_._peg_._165 or 1423727_._3_._peg_._626 | -
H2Ot5 | H2O [cytosol] → H2O [extracellular] | several | - | - | -
oligopeptide-transporting ATPase | H2O [cytosol] + ATP [cytosol] + Cys-Gly [extracellular] → ADP [cytosol] + Phosphate [cytosol] + H+ [cytosol] + Cys-Gly [cytosol] | several | 3.6.3.23, 3.A.1.5.- | (1423727_._3_._peg_._1286 or 1423727_._3_._peg_._508) or (1423727_._3_._peg_._1288 or 1423727_._3_._peg_._506) or (1423727_._3_._peg_._1287 or 1423727_._3_._peg_._509) or (1423727_._3_._peg_._1290 or 1423727_._3_._peg_._505 or 1423727_._3_._peg_._829) | -
D-gluconate transport via proton symport, reversible | H+ [extracellular] + GLCN [extracellular] ⇌ H+ [cytosol] + GLCN [cytosol] | several | - | 1423727_._3_._peg_._1470 | -
oligopeptide-transporting ATPase | H2O [cytosol] + ATP [cytosol] + Gly-Met [extracellular] → ADP [cytosol] + Phosphate [cytosol] + H+ [cytosol] + Gly-Met [cytosol] | several | 3.6.3.23, 3.A.1.5.- | (1423727_._3_._peg_._1286 or 1423727_._3_._peg_._508) or (1423727_._3_._peg_._1288 or 1423727_._3_._peg_._506) or (1423727_._3_._peg_._1287 or 1423727_._3_._peg_._509) or (1423727_._3_._peg_._1290 or 1423727_._3_._peg_._505 or 1423727_._3_._peg_._829) | -
phosphate-transporting ATPase | H2O [cytosol] + ATP [cytosol] + Phosphate [extracellular] ⇌ ADP [cytosol] + 2 Phosphate [cytosol] + H+ [cytosol] | several | 3.6.3.27, 3.A.1.7.-, 7.3.2.1 | (1423727_._3_._peg_._227 or 1423727_._3_._peg_._52) and (1423727_._3_._peg_._55 or 1423727_._3_._peg_._56) and 1423727_._3_._peg_._53 and 1423727_._3_._peg_._54 | -
nonpolar-amino-acid-transporting ATPase | H2O [cytosol] + ATP [cytosol] + L-Methionine [extracellular] → ADP [cytosol] + Phosphate [cytosol] + L-Methionine [cytosol] + H+ [cytosol] | several | 3.6.3.22 | 1423727_._3_._peg_._646 and 1423727_._3_._peg_._648 | -
cytochrome oxidase bo3 (ubiquinol-8: 2.5 protons) | 0.5 O2 [cytosol] + 2.5 H+ [cytosol] + Ubiquinol-8 [cytosol] → H2O [cytosol] + 2.5 H+ [extracellular] + Ubiquinone-8 [cytosol] | several | - | 1423727_._3_._peg_._1014 and 1423727_._3_._peg_._1015 | -
zinc transport via ABC system | H2O [cytosol] + ATP [cytosol] + Zn2+ [extracellular] → ADP [cytosol] + Phosphate [cytosol] + Zn2+ [cytosol] + H+ [cytosol] | several | 3.A.1.15.-, 7.2.2.s | 1423727_._3_._peg_._1473 | -
oligopeptide-transporting ATPase | H2O [cytosol] + ATP [cytosol] + ala-L-asp-L [extracellular] → ADP [cytosol] + Phosphate [cytosol] + H+ [cytosol] + ala-L-asp-L [cytosol] | several | 3.6.3.23, 3.A.1.5.- | (1423727_._3_._peg_._1286 or 1423727_._3_._peg_._508) or (1423727_._3_._peg_._1288 or 1423727_._3_._peg_._506) or (1423727_._3_._peg_._1287 or 1423727_._3_._peg_._509) or (1423727_._3_._peg_._1290 or 1423727_._3_._peg_._505 or 1423727_._3_._peg_._829) | -
melibiose transport in via symport | H+ [extracellular] + Melibiose [extracellular] ⇌ H+ [cytosol] + Melibiose [cytosol] | several | - | 1423727_._3_._peg_._439 | -
Gly-Phe ABC transporters | H2O [cytosol] + ATP [cytosol] + Gly-Phe [extracellular] → ADP [cytosol] + Phosphate [cytosol] + H+ [cytosol] + Gly-Phe [cytosol] | several | 3.A.1.5.- | (1423727_._3_._peg_._1286 or 1423727_._3_._peg_._508) or (1423727_._3_._peg_._1288 or 1423727_._3_._peg_._506) or (1423727_._3_._peg_._1287 or 1423727_._3_._peg_._509) or (1423727_._3_._peg_._1290 or 1423727_._3_._peg_._505 or 1423727_._3_._peg_._829) | -
D-serine transport via proton symport | H+ [extracellular] + D-Serine [extracellular] ⇌ H+ [cytosol] + D-Serine [cytosol] | several | 2.A.3.1.- | 1423727_._3_._peg_._776 | -
SERt2 | L-Serine [extracellular] + H+ [extracellular] ⇌ L-Serine [cytosol] + H+ [cytosol] | several | 2.A.42.-.- | 1423727_._3_._peg_._776 | -
D-methionine transport via ABC system | H2O [cytosol] + ATP [cytosol] + D-Methionine [extracellular] → ADP [cytosol] + Phosphate [cytosol] + H+ [cytosol] + D-Methionine [cytosol] | several | 7.4.2.j | 1423727_._3_._peg_._646 and 1423727_._3_._peg_._648 | -
Butyro-betaine ABC transport | H2O [cytosol] + ATP [cytosol] + Butyro-betaine [extracellular] → ADP [cytosol] + Phosphate [cytosol] + H+ [cytosol] + Butyro-betaine [cytosol] | several | - | (1423727_._3_._peg_._1519 or 1423727_._3_._peg_._1822) and (1423727_._3_._peg_._1520 or 1423727_._3_._peg_._1823) and (1423727_._3_._peg_._1521 or 1423727_._3_._peg_._1823) | -
Gly-Cys ABC transporters | H2O [cytosol] + ATP [cytosol] + Gly-Cys [extracellular] → ADP [cytosol] + Phosphate [cytosol] + H+ [cytosol] + Gly-Cys [cytosol] | several | 3.A.1.5.- | (1423727_._3_._peg_._1286 or 1423727_._3_._peg_._508) or (1423727_._3_._peg_._1288 or 1423727_._3_._peg_._506) or (1423727_._3_._peg_._1287 or 1423727_._3_._peg_._509) or (1423727_._3_._peg_._1290 or 1423727_._3_._peg_._505 or 1423727_._3_._peg_._829) | -
Xanthine ion-coupled transport | H+ [extracellular] + XAN [extracellular] ⇌ H+ [cytosol] + XAN [cytosol] | several | 2.A.40.-.- | 1423727_._3_._peg_._817 | -
oligopeptide-transporting ATPase | H2O [cytosol] + ATP [cytosol] + Gly-Gln [extracellular] → ADP [cytosol] + Phosphate [cytosol] + H+ [cytosol] + Gly-Gln [cytosol] | several | 3.6.3.23, 3.A.1.5.- | (1423727_._3_._peg_._1286 or 1423727_._3_._peg_._508) or (1423727_._3_._peg_._1288 or 1423727_._3_._peg_._506) or (1423727_._3_._peg_._1287 or 1423727_._3_._peg_._509) or (1423727_._3_._peg_._1290 or 1423727_._3_._peg_._505 or 1423727_._3_._peg_._829) | -
riboflavin transport in via proton symport | H+ [extracellular] + Riboflavin [extracellular] ⇌ H+ [cytosol] + Riboflavin [cytosol] | several | - | 1423727_._3_._peg_._307 | -
ATP phosphohydrolase (disaccharide-importing) | H2O [cytosol] + ATP [cytosol] + Amylotriose [extracellular] → ADP [cytosol] + Phosphate [cytosol] + H+ [cytosol] + Amylotriose [cytosol] | several | 3.6.3.18 | 1423727_._3_._peg_._95 | -
D-alanine transport via proton symport | H+ [extracellular] + D-Alanine [extracellular] ⇌ H+ [cytosol] + D-Alanine [cytosol] | several | 2.A.3.1.- | 1423727_._3_._peg_._776 or 1423727_._3_._peg_._776 | -
Maltose-ABC transport | H2O [cytosol] + ATP [cytosol] + Maltose [extracellular] → ADP [cytosol] + Phosphate [cytosol] + H+ [cytosol] + Maltose [cytosol] | several | 3.6.3.18, 3.6.3.19, 3.A.1.1.- | 1423727_._3_._peg_._95 | -
L-lysine reversible transport via proton symport | L-Lysine [extracellular] + H+ [extracellular] ⇌ L-Lysine [cytosol] + H+ [cytosol] | several | - | 1423727_._3_._peg_._1721 | -
Glycine betaine transport via ABC system | H2O [cytosol] + ATP [cytosol] + BET [extracellular] → ADP [cytosol] + Phosphate [cytosol] + H+ [cytosol] + BET [cytosol] | several | 3.A.1.12.- | ((1423727_._3_._peg_._1519 or 1423727_._3_._peg_._1822) and (1423727_._3_._peg_._1520 or 1423727_._3_._peg_._1823) and (1423727_._3_._peg_._1521 or 1423727_._3_._peg_._1823)) or (1423727_._3_._peg_._1519 or 1423727_._3_._peg_._1822) | -
Gly-Try ABC transporters | H2O [cytosol] + ATP [cytosol] + Gly-Tyr [extracellular] → ADP [cytosol] + Phosphate [cytosol] + H+ [cytosol] + Gly-Tyr [cytosol] | several | 3.A.1.5.- | (1423727_._3_._peg_._1286 or 1423727_._3_._peg_._508) or (1423727_._3_._peg_._1288 or 1423727_._3_._peg_._506) or (1423727_._3_._peg_._1287 or 1423727_._3_._peg_._509) or (1423727_._3_._peg_._1290 or 1423727_._3_._peg_._505 or 1423727_._3_._peg_._829) | -
ATP phosphohydrolase (ferric-ion-transporting) | H2O [cytosol] + ATP [cytosol] + fe3 [extracellular] → ADP [cytosol] + Phosphate [cytosol] + H+ [cytosol] + fe3 [cytosol] | several | 3.6.3.30, 7.2.2.e | - | -
Proton sodium antiport | H+ [cytosol] + Na+ [extracellular] ⇌ H+ [extracellular] + Na+ [cytosol] | several | - | 1423727_._3_._peg_._954 or (1423727_._3_._peg_._1792 or 1423727_._3_._peg_._873) or (1423727_._3_._peg_._1792 or 1423727_._3_._peg_._873) | -
manganese transport in via proton symport | Mn2+ [extracellular] + H+ [extracellular] → Mn2+ [cytosol] + H+ [cytosol] | several | 2.A.55.-.- | 1423727_._3_._peg_._1903 or 1423727_._3_._peg_._876 or 1423727_._3_._peg_._929 | -
cobalt transport in/out via permease (no H+) | Co2+ [cytosol] ⇌ Co2+ [extracellular] | several | - | 1423727_._3_._peg_._25 or 1423727_._3_._peg_._930 | -
arsenobetaine transport in via ABC system | H2O [cytosol] + ATP [cytosol] + ARSENOBETAINE [extracellular] → ADP [cytosol] + Phosphate [cytosol] + H+ [cytosol] + ARSENOBETAINE [cytosol] | several | - | (1423727_._3_._peg_._1519 or 1423727_._3_._peg_._1822) and (1423727_._3_._peg_._1520 or 1423727_._3_._peg_._1823) and (1423727_._3_._peg_._1521 or 1423727_._3_._peg_._1823) | -
L-methionine S-oxide transport via ABC system | H2O [cytosol] + ATP [cytosol] + L-Methionine S-oxide [extracellular] → ADP [cytosol] + Phosphate [cytosol] + H+ [cytosol] + L-Methionine S-oxide [cytosol] | several | - | 1423727_._3_._peg_._646 and 1423727_._3_._peg_._648 | -
Mercury (Hg+2) ABC transporter | H2O [cytosol] + ATP [cytosol] + Hg2+ [cytosol] → ADP [cytosol] + Phosphate [cytosol] + H+ [cytosol] + Hg2+ [extracellular] | several | - | 1423727_._3_._peg_._165 or 1423727_._3_._peg_._626 | -
oligopeptide-transporting ATPase | H2O [cytosol] + ATP [cytosol] + Ala-Leu [extracellular] → ADP [cytosol] + Phosphate [cytosol] + H+ [cytosol] + Ala-Leu [cytosol] | several | 3.6.3.23, 3.A.1.5.- | (1423727_._3_._peg_._1286 or 1423727_._3_._peg_._508) or (1423727_._3_._peg_._1288 or 1423727_._3_._peg_._506) or (1423727_._3_._peg_._1287 or 1423727_._3_._peg_._509) or (1423727_._3_._peg_._1290 or 1423727_._3_._peg_._505 or 1423727_._3_._peg_._829) | -
oligopeptide-transporting ATPase | H2O [cytosol] + ATP [cytosol] + gly-asp-L [extracellular] → ADP [cytosol] + Phosphate [cytosol] + H+ [cytosol] + gly-asp-L [cytosol] | several | 3.6.3.23 | (1423727_._3_._peg_._1286 or 1423727_._3_._peg_._508) or (1423727_._3_._peg_._1288 or 1423727_._3_._peg_._506) or (1423727_._3_._peg_._1287 or 1423727_._3_._peg_._509) or (1423727_._3_._peg_._1290 or 1423727_._3_._peg_._505 or 1423727_._3_._peg_._829) | -
cytochrome oxidase bd (menaquinol-8: 2 protons) | 0.5 O2 [cytosol] + 2 H+ [cytosol] + Menaquinol 8 [cytosol] → H2O [cytosol] + 2 H+ [extracellular] + Menaquinone 8 [cytosol] | several | - | 1423727_._3_._peg_._1014 or 1423727_._3_._peg_._1015 | -
Crotono-betaine ABC transport | H2O [cytosol] + ATP [cytosol] + crotonobetaine [extracellular] → ADP [cytosol] + Phosphate [cytosol] + H+ [cytosol] + crotonobetaine [cytosol] | several | - | (1423727_._3_._peg_._1519 or 1423727_._3_._peg_._1822) and (1423727_._3_._peg_._1520 or 1423727_._3_._peg_._1823) and (1423727_._3_._peg_._1521 or 1423727_._3_._peg_._1823) | -
Dipeptide transport via ABC system (gly-pro-L) | H2O [cytosol] + ATP [cytosol] + gly-pro-L [extracellular] → ADP [cytosol] + Phosphate [cytosol] + H+ [cytosol] + gly-pro-L [cytosol] | several | 3.A.1.5.- | (1423727_._3_._peg_._1286 or 1423727_._3_._peg_._508) or (1423727_._3_._peg_._1288 or 1423727_._3_._peg_._506) or (1423727_._3_._peg_._1287 or 1423727_._3_._peg_._509) or (1423727_._3_._peg_._1290 or 1423727_._3_._peg_._505 or 1423727_._3_._peg_._829) | -
maltohexaose transport via ABC system | H2O [cytosol] + ATP [cytosol] + Maltohexaose [extracellular] → ADP [cytosol] + Phosphate [cytosol] + H+ [cytosol] + Maltohexaose [cytosol] | several | - | 1423727_._3_._peg_._95 | -
Gly-Leu ABC transporters | H2O [cytosol] + ATP [cytosol] + Gly-Leu [extracellular] → ADP [cytosol] + Phosphate [cytosol] + H+ [cytosol] + Gly-Leu [cytosol] | several | 3.A.1.5.- | (1423727_._3_._peg_._1286 or 1423727_._3_._peg_._508) or (1423727_._3_._peg_._1288 or 1423727_._3_._peg_._506) or (1423727_._3_._peg_._1287 or 1423727_._3_._peg_._509) or (1423727_._3_._peg_._1290 or 1423727_._3_._peg_._505 or 1423727_._3_._peg_._829) | -
ABC-type manganese permease complex | H2O [cytosol] + ATP [cytosol] + Mn2+ [extracellular] → ADP [cytosol] + Phosphate [cytosol] + Mn2+ [cytosol] + H+ [cytosol] | several | 3.6.3.35, 3.A.1.15.-, 7.2.2.c | 1423727_._3_._peg_._1728 and 1423727_._3_._peg_._1729 and 1423727_._3_._peg_._1730 | -
O2 transport via diffusion | O2 [extracellular] ⇌ O2 [cytosol] | several | - | - | -
Dipeptide transport via ABC system (gly-glu) | H2O [cytosol] + ATP [cytosol] + gly-glu-L [extracellular] → ADP [cytosol] + Phosphate [cytosol] + H+ [cytosol] + gly-glu-L [cytosol] | several | - | (1423727_._3_._peg_._1286 or 1423727_._3_._peg_._508) or (1423727_._3_._peg_._1288 or 1423727_._3_._peg_._506) or (1423727_._3_._peg_._1287 or 1423727_._3_._peg_._509) or (1423727_._3_._peg_._1290 or 1423727_._3_._peg_._505 or 1423727_._3_._peg_._829) | -
oligopeptide-transporting ATPase | H2O [cytosol] + ATP [cytosol] + Ala-Gln [extracellular] → ADP [cytosol] + Phosphate [cytosol] + H+ [cytosol] + Ala-Gln [cytosol] | several | 3.6.3.23, 3.A.1.5.- | (1423727_._3_._peg_._1286 or 1423727_._3_._peg_._508) or (1423727_._3_._peg_._1288 or 1423727_._3_._peg_._506) or (1423727_._3_._peg_._1287 or 1423727_._3_._peg_._509) or (1423727_._3_._peg_._1290 or 1423727_._3_._peg_._505 or 1423727_._3_._peg_._829) | -
Uracil permease | H+ [extracellular] + Uracil [extracellular] ⇌ H+ [cytosol] + Uracil [cytosol] | several | 2.A.40.-.- | 1423727_._3_._peg_._361 | -
Dipeptide transport via ABC system (met-ala) | H2O [cytosol] + ATP [cytosol] + met-L-ala-L [extracellular] → ADP [cytosol] + Phosphate [cytosol] + H+ [cytosol] + met-L-ala-L [cytosol] | several | 3.A.1.5.- | (1423727_._3_._peg_._1286 or 1423727_._3_._peg_._508) or (1423727_._3_._peg_._1288 or 1423727_._3_._peg_._506) or (1423727_._3_._peg_._1287 or 1423727_._3_._peg_._509) or (1423727_._3_._peg_._1290 or 1423727_._3_._peg_._505 or 1423727_._3_._peg_._829) | -
Dipeptide transport via ABC system (gly-asn) | H2O [cytosol] + ATP [cytosol] + gly-asn-L [extracellular] → ADP [cytosol] + Phosphate [cytosol] + H+ [cytosol] + gly-asn-L [cytosol] | several | 3.A.1.5.- | (1423727_._3_._peg_._1286 or 1423727_._3_._peg_._508) or (1423727_._3_._peg_._1288 or 1423727_._3_._peg_._506) or (1423727_._3_._peg_._1287 or 1423727_._3_._peg_._509) or (1423727_._3_._peg_._1290 or 1423727_._3_._peg_._505 or 1423727_._3_._peg_._829) | -
Potassium uptake | K+ [extracellular] ⇌ K+ [cytosol] | several | 1.A.1.-.- | 1423727_._3_._peg_._1700 | -
oligopeptide-transporting ATPase | H2O [cytosol] + ATP [cytosol] + Ala-His [extracellular] → ADP [cytosol] + Phosphate [cytosol] + H+ [cytosol] + Ala-His [cytosol] | several | 3.6.3.23, 3.A.1.5.- | (1423727_._3_._peg_._1286 or 1423727_._3_._peg_._508) or (1423727_._3_._peg_._1288 or 1423727_._3_._peg_._506) or (1423727_._3_._peg_._1287 or 1423727_._3_._peg_._509) or (1423727_._3_._peg_._1290 or 1423727_._3_._peg_._505 or 1423727_._3_._peg_._829) | -
CO2 transporter via diffusion | CO2 [extracellular] ⇌ CO2 [cytosol] | several | - | - | -
calcium transport in/out via proton antiporter | Ca2+ [extracellular] + H+ [cytosol] → Ca2+ [cytosol] + H+ [extracellular] | several | 2.A.19.-.- | - | -
L-tryptophan transport in via proton symport | L-Tryptophan [extracellular] + H+ [extracellular] → L-Tryptophan [cytosol] + H+ [cytosol] | several | 2.A.3.1.- | - | -
Octadecanoate transport via proton symport | H+ [extracellular] + ocdca [extracellular] → H+ [cytosol] + ocdca [cytosol] | several | - | - | -
thiamine transport via ABC system | H2O [cytosol] + ATP [cytosol] + Thiamin [extracellular] → ADP [cytosol] + Phosphate [cytosol] + H+ [cytosol] + Thiamin [cytosol] | several | 7.6.2.p | - | -
ADNt2r | H+ [extracellular] + Adenosine [extracellular] → H+ [cytosol] + Adenosine [cytosol] | several | - | - | -
chlorideion transport out via diffusion | Cl- [extracellular] → Cl- [cytosol] | several | - | - | -
M-diaminopimelic acid ABC transport | H2O [cytosol] + ATP [cytosol] + meso-2,6-Diaminopimelate [extracellular] → ADP [cytosol] + Phosphate [cytosol] + H+ [cytosol] + meso-2,6-Diaminopimelate [cytosol] | several | 7.4.2.- | - | -
ATP phosphohydrolase (polar-amino-acid-importing) | H2O [cytosol] + ATP [cytosol] + L-Arginine [extracellular] → ADP [cytosol] + Phosphate [cytosol] + L-Arginine [cytosol] + H+ [cytosol] | several | 3.6.3.21, 3.A.1.3.- | - | -
nonpolar-amino-acid-transporting ATPase | H2O [cytosol] + ATP [cytosol] + L-Valine [extracellular] → ADP [cytosol] + Phosphate [cytosol] + H+ [cytosol] + L-Valine [cytosol] | several | 3.6.3.22 | - | -
spermidine transport via ABC system | H2O [cytosol] + ATP [cytosol] + Spermidine [extracellular] → ADP [cytosol] + Phosphate [cytosol] + H+ [cytosol] + Spermidine [cytosol] | several | 3.6.3.31 | - | -
nonpolar-amino-acid-transporting ATPase | H2O [cytosol] + ATP [cytosol] + L-Isoleucine [extracellular] → ADP [cytosol] + Phosphate [cytosol] + H+ [cytosol] + L-Isoleucine [cytosol] | several | 3.6.3.22 | - | -
Heme transport via ABC system | H2O [cytosol] + ATP [cytosol] + Heme [extracellular] → ADP [cytosol] + Phosphate [cytosol] + Heme [cytosol] + H+ [cytosol] | several | - | - | -
putrescine transport via ABC system | H2O [cytosol] + ATP [cytosol] + Putrescine [extracellular] → ADP [cytosol] + Phosphate [cytosol] + H+ [cytosol] + Putrescine [cytosol] | several | 3.6.3.31 | - | -
NADH dehydrogenase (demethylmenaquinone-8 & 2.8 protons) | NAD [cytosol] + 2.8 H+ [extracellular] + 2-Demethylmenaquinol 8 [cytosol] → NADH [cytosol] + 3.8 H+ [cytosol] + 2-Demethylmenaquinone 8 [cytosol] | several | 1.6.5.3 | - | -
NADP transporter | NADP [extracellular] → NADP [cytosol] | several | - | - | -
Menaquinone transport | Menaquinone 7 [extracellular] → Menaquinone 7 [cytosol] | several | - | - | -
CoA transporter | CoA [extracellular] → CoA [cytosol] | several | - | - | -
sulfate transport in via proton symport | Sulfate [extracellular] + H+ [extracellular] → Sulfate [cytosol] + H+ [cytosol] | several | 2.A.53.-.- | - | -
folate transport via proton simport | H+ [extracellular] + Folate [extracellular] → H+ [cytosol] + Folate [cytosol] | several | - | - | -
Guanosine ion-coupled transport | H+ [extracellular] + Guanosine [extracellular] → H+ [cytosol] + Guanosine [cytosol] | several | - | - | -
4-Hydroxybenzoate transport via proton symport | H+ [extracellular] + 4-Hydroxybenzoate [extracellular] → H+ [cytosol] + 4-Hydroxybenzoate [cytosol] | several | - | - | -
Copper transport via ABC system | H2O [cytosol] + ATP [cytosol] + Cu2+ [extracellular] → ADP [cytosol] + Phosphate [cytosol] + Cu2+ [cytosol] + H+ [cytosol] | several | - | 1423727_._3_._peg_._165 or 1423727_._3_._peg_._626 | -
Copper-transporting ATPase | H2O [cytosol] + ATP [cytosol] + Cu2+ [cytosol] → ADP [cytosol] + Phosphate [cytosol] + Cu2+ [extracellular] + H+ [cytosol] | several | 3.6.3.-, 3.6.3.4, 3.A.3.-.- | 1423727_._3_._peg_._165 or 1423727_._3_._peg_._626 | -
Mg2+-importing ATPase | H2O [cytosol] + ATP [cytosol] + Mg [extracellular] → ADP [cytosol] + Phosphate [cytosol] + H+ [cytosol] + Mg [cytosol] | several | 3.6.3.2, 7.2.2.m | - | -
magnesium transport in/out via permease (no H+) | Mg [cytosol] ⇌ Mg [extracellular] | several | 1.A.35.-.- | 1423727_._3_._peg_._25 or 1423727_._3_._peg_._930 | -